Pyruvate metabolism in Neisseria weaveri
Subsystem of 28091.9 (emmamglass/ProbioticsAndWomensHealth), a genome-scale metabolic model of Neisseria weaveri. It holds 13 reactions and 15 genes.
The model file names no subsystems; reactions are grouped by the subsystem or pathway that their identifiers have in BiGG, VMH, KEGG or MetaCyc, so a group may be only a fragment of its pathway.
Gene identifiers with a prefix, such as nwe:SAMEA3174300_1199, appear to be sequence matches in KEGG and can belong to other species.

1. Malate Synthase (rxn34244_c), EC 2.3.3.9, 4.1.3.2
   Glyoxalate + H2O + Acetyl-CoA -> CoA + H+ + L-Malate  (cytosol)
   Genes: nwe:SAMEA3174300_1199

2. Malate Dehydrogenase (Oxaloacetate Decarboxylating) (Nadp+) (rxn27983_c), EC 1.1.1.40
   NADP + L-Malate <-> NADPH + CO2 + Pyruvate  (cytosol)
   Genes: nwe:SAMEA3174300_0474

3. D-Lactate Dehydrogenase (rxn34235_c), EC 1.1.1.28
   NAD + D-Lactate <-> NADH + Pyruvate + H+  (cytosol)
   Genes: nwe:SAMEA3174300_0660

4. L-Lactate Dehydrogenase (Ferricytochrome) (rxn35452_c), EC 1.1.2.3
   L-Lactate + 2 Cytochrome c3+ <-> Pyruvate + 2 H+ + 2 Cytochrome c2+  (cytosol)
   Genes: nwe:SAMEA3174300_0533

5. (R)-Lactate:ferricytochrome-c 2-oxidoreductase (rxn30364_c), EC 1.1.2.4
   2 Cytochrome c3+ + D-Lactate <-> Pyruvate + 2 H+ + 2 Cytochrome c2+  (cytosol)
   Genes: rle:RL0959

6. NTP:pyruvate O2-phosphotransferase (rxn01667_c), EC 2.7.1.40
   NTP + Pyruvate <-> NDP + Phosphoenolpyruvate + H+  (cytosol)
   Genes: nwe:SAMEA3174300_1637

7. Phosphoenolpyruvate Carboxylase (rxn32421_c), EC 4.1.1.31
   H2O + CO2 + Phosphoenolpyruvate <-> Phosphate + Oxaloacetate + H+  (cytosol)
   Genes: nwe:SAMEA3174300_1524

8. ATP:pyruvate, water phosphotransferase (rxn33266_c), EC 2.7.9.2
   H2O + ATP + Pyruvate -> Phosphate + AMP + Phosphoenolpyruvate + 3 H+  (cytosol)
   Genes: nwe:SAMEA3174300_0454

9. Aldehyde Dehydrogenase (rxn38862_c), EC 1.2.1.22, 1.2.1.23, 1.2.1.3
   H2O + NAD + 2-Oxopropanal <-> NADH + Pyruvate + 2 H+  (cytosol)
   Genes: nwe:SAMEA3174300_1231

10. Glyoxalase Ii (rxn33079_c), EC 3.1.2.6
   (R)-S-Lactoylglutathione + H2O <-> GSH + D-Lactate + H+  (cytosol)
   Genes: nwe:SAMEA3174300_1987 or nwe:SAMEA3174300_0861 or srg:XF24_00487

11. (R)-S-Lactoylglutathione methylglyoxal-lyase (isomerizing) (rxn38132_c), EC 4.4.1.5
   (R)-S-Lactoylglutathione <-> 2-Oxopropanal + GSH  (cytosol)
   Genes: nwe:SAMEA3174300_0466 or bme:BMEI0164

12. Acetyl-CoA hydrolase (rxn30335_c), EC 3.1.2.1
   H2O + Acetyl-CoA -> CoA + Acetate + H+  (cytosol)
   Genes: bba:Bd1620

13. (S)-lactaldehyde:NAD+ oxidoreductase (rxn30087_c), EC 1.2.1.-, 1.2.1.21, 1.2.1.22
   L-Lactaldehyde + H2O + NAD <-> NADH + 2 H+ + L-Lactate  (cytosol)
   Genes: nwe:SAMEA3174300_1231

Genes: nwe:SAMEA3174300_0474, nwe:SAMEA3174300_1199, nwe:SAMEA3174300_1987, nwe:SAMEA3174300_0861, srg:XF24_00487, nwe:SAMEA3174300_0660, nwe:SAMEA3174300_0533, rle:RL0959, bba:Bd1620, nwe:SAMEA3174300_0466, bme:BMEI0164, nwe:SAMEA3174300_1637, nwe:SAMEA3174300_1524, nwe:SAMEA3174300_0454, nwe:SAMEA3174300_1231